(5Z)-dodecenoate biosynthesis I in Enterobacter hormaechei
Subsystem of Enterobacter-Hormaechei (paromita98/RECONSTRUCTION-OF-GENOME-SCALE-METABOLIC-MODEL), a genome-scale metabolic model of Enterobacter hormaechei. It holds 56 reactions and 9 genes.

- H+ + NADH + (2E)-Dodecenoyl-[acp] → NAD + Dodecanoyl-ACP in the cytosol. Dodecanoyl-[acyl-carrier protein]:malonyl-CoA C-acyltransferase(decarboxylating, oxoacyl- and enoyl-reducing) (EC 1.3.1.9), encoded by NZ_CP035385_1_2596320_2597096 or NZ_CP035385_1_2785004_2783322.
- H+ + Dodecanoyl-ACP + Malonyl-acyl-carrierprotein- → CO2 + 3-oxotetradecanoyl-acp + ACP in the cytosol. dodecanoyl-[acyl-carrier-protein]:malonyl-[acyl-carrier-protein] C-acyltransferase (decarboxylating) (EC 2.3.1.179, 2.3.1.41), encoded by NZ_CP035385_1_1709717_1710667 or NZ_CP035385_1_1712845_1714083 or NZ_CP035385_1_2785004_2783322 or NZ_CP035385_1_3328157_3326952 or NZ_CP035385_1_4512008_4513222.
- NADP + HMA ⇌ H+ + NADPH + 3-oxotetradecanoyl-acp in the cytosol. (3R)-3-Hydroxytetradecanoyl-[acyl-carrier-protein]:NADP+ oxidoreductase (EC 1.1.1.100), encoded by NZ_CP035385_1_1711628_1712359 or NZ_CP035385_1_2785004_2783322.
- (R)-3-Hydroxybutanoyl-[acyl-carrier protein] → H2O + But-2-enoyl-[acyl-carrier protein] in the cytosol. (3R)-3-Hydroxybutanoyl-[acyl-carrier-protein] hydro-lyase (EC 4.2.1.59, 4.2.1.58, 4.2.1.60, 4.2.1.61), encoded by NZ_CP035385_1_1605070_1604555 or NZ_CP035385_1_828106_828558.
- H+ + NADH + But-2-enoyl-[acyl-carrier protein] → NAD + Butyryl-ACP in the cytosol. Butyryl-[acyl-carrier protein]:malonyl-CoA C-acyltransferase(decarboxylating, oxoacyl- and enoyl-reducing) (EC 1.3.1.9), encoded by NZ_CP035385_1_2596320_2597096 or NZ_CP035385_1_2785004_2783322.
- H+ + Butyryl-ACP + Malonyl-acyl-carrierprotein- → CO2 + 3-Oxohexanoyl-[acp] + ACP in the cytosol. butyryl-[acyl-carrier protein]:malonyl-[acyl-carrier-protein] C-acyltransferase (decarboxylating) (EC 2.3.1.179, 2.3.1.41), encoded by NZ_CP035385_1_1709717_1710667 or NZ_CP035385_1_1712845_1714083 or NZ_CP035385_1_2785004_2783322 or NZ_CP035385_1_3328157_3326952 or NZ_CP035385_1_4512008_4513222.
- NADP + D-3-Hydroxyhexanoyl-[acp] ⇌ H+ + NADPH + 3-Oxohexanoyl-[acp] in the cytosol. (3R)-3-Hydroxyhexanoyl-[acyl-carrier-protein]:NADP+ oxidoreductase (EC 1.1.1.100), encoded by NZ_CP035385_1_1711628_1712359 or NZ_CP035385_1_2785004_2783322.
- (R)-3-Hydroxyacyl-[acyl-carrier protein] ⇌ H2O + But-2-enoyl-[acyl-carrier protein] in the cytosol. 3-hydroxyacyl-[acyl-carrier-protein] dehydratase (n-C4:0) (EC 4.2.1.59, 4.2.1.58, 4.2.1.60, 4.2.1.61), encoded by NZ_CP035385_1_1605070_1604555 or NZ_CP035385_1_828106_828558.
- D-3-Hydroxyhexanoyl-[acp] ⇌ H2O + (2E)-Hexenoyl-[acp] in the cytosol. (3R)-3-Hydroxybutanoyl-[acyl-carrier-protein] hydro-lyase (EC 4.2.1.59, 4.2.1.58, 4.2.1.60, 4.2.1.61), encoded by NZ_CP035385_1_1605070_1604555 or NZ_CP035385_1_2785004_2783322 or NZ_CP035385_1_828106_828558.
- H+ + NADH + (2E)-Hexenoyl-[acp] → NAD + Hexanoyl-ACP in the cytosol. Hexanoyl-[acyl-carrier protein]:malonyl-CoA C-acyltransferase(decarboxylating, oxoacyl- and enoyl-reducing) (EC 1.3.1.9), encoded by NZ_CP035385_1_2596320_2597096 or NZ_CP035385_1_2785004_2783322.
- H+ + Hexanoyl-ACP + Malonyl-acyl-carrierprotein- → CO2 + 3-oxooctanoyl-acp + ACP in the cytosol. hexanoyl-[acyl-carrier protein]:malonyl-[acyl-carrier-protein] C-acyltransferase (decarboxylating) (EC 2.3.1.179, 2.3.1.41), encoded by NZ_CP035385_1_1709717_1710667 or NZ_CP035385_1_1712845_1714083 or NZ_CP035385_1_2785004_2783322 or NZ_CP035385_1_3328157_3326952 or NZ_CP035385_1_4512008_4513222.
- NADP + (R)-3-Hydroxyoctanoyl-[acyl-carrier protein] ⇌ H+ + NADPH + 3-oxooctanoyl-acp in the cytosol. (3R)-3-Hydroxyoctanoyl-[acyl-carrier-protein]:NADP+ oxidoreductase (EC 1.1.1.100), encoded by NZ_CP035385_1_1711628_1712359 or NZ_CP035385_1_2785004_2783322.
- R-3-hydroxypalmitoyl-acyl-carrierprotein- ⇌ H2O + (2E)-Hexadecenoyl-[acp] in the cytosol. (3R)-3-Hydroxypalmitoyl-[acyl-carrier-protein] hydro-lyase (EC 4.2.1.59, 4.2.1.58, 4.2.1.60, 4.2.1.61), encoded by NZ_CP035385_1_1605070_1604555 or NZ_CP035385_1_2785004_2783322 or NZ_CP035385_1_828106_828558.
- H+ + NADH + (2E)-Hexadecenoyl-[acp] → NAD + hexadecanoyl-acp in the cytosol. Hexadecanoyl-[acyl-carrier protein]:malonyl-CoA C-acyltransferase(decarboxylating, oxoacyl- and enoyl-reducing) (EC 1.3.1.9), encoded by NZ_CP035385_1_2596320_2597096 or NZ_CP035385_1_2785004_2783322.
- H+ + NADH + (2E)-Hexadecenoyl-[acp] → NAD + Palmitoyl-ACP in the cytosol. trans hexadecenoyl-[acp] reductase (EC 1.3.1.9), encoded by NZ_CP035385_1_2596320_2597096.
- H+ + Malonyl-acyl-carrierprotein- + Palmitoyl-ACP → CO2 + ACP + 3-Oxooctadecanoyl-[acyl-carrier protein] in the cytosol. 3-oxoacyl-[acyl-carrier-protein] synthase (n-C18:0) (EC 2.3.1.179, 2.3.1.41), encoded by NZ_CP035385_1_1712845_1714083 or NZ_CP035385_1_3328157_3326952 or NZ_CP035385_1_4512008_4513222.
- H+ + NADPH + 3-Oxooctadecanoyl-[acyl-carrier protein] ⇌ NADP + R-3-Hydroxyoctadecanoyl-acyl-carrierprotein- in the cytosol. 3-oxoacyl-[acyl-carrier-protein] reductase (n-C18:0) (EC 1.1.1.100), encoded by NZ_CP035385_1_1711628_1712359.
- R-3-Hydroxyoctadecanoyl-acyl-carrierprotein- → H2O + trans-octadec-2-enoyl-[acyl-carrier protein] in the cytosol. 3-hydroxyacyl-[acyl-carrier-protein] dehydratase (n-C18:0) (EC 4.2.1.59, 4.2.1.58, 4.2.1.60, 4.2.1.61), encoded by NZ_CP035385_1_1605070_1604555 or NZ_CP035385_1_828106_828558.
- (R)-3-Hydroxyoctanoyl-[acyl-carrier protein] → H2O + (2E)-Octenoyl-[acp] in the cytosol. (3R)-3-Hydroxybutanoyl-[acyl-carrier-protein] hydro-lyase (EC 4.2.1.59, 4.2.1.58, 4.2.1.60, 4.2.1.61), encoded by NZ_CP035385_1_1605070_1604555 or NZ_CP035385_1_2785004_2783322 or NZ_CP035385_1_828106_828558.
- H+ + NADH + (2E)-Octenoyl-[acp] → NAD + Octanoyl-ACP in the cytosol. Octanoyl-[acyl-carrier protein]:malonyl-CoA C-acyltransferase(decarboxylating, oxoacyl- and enoyl-reducing) (EC 1.3.1.9), encoded by NZ_CP035385_1_2596320_2597096 or NZ_CP035385_1_2785004_2783322.
- H+ + Octanoyl-ACP + Malonyl-acyl-carrierprotein- → CO2 + 3-oxodecanoyl-acp + ACP in the cytosol. Octanoyl-[acyl-carrier protein]:malonyl-[acyl-carrier-protein] C-acyltransferase (decarboxylating) (EC 2.3.1.179, 2.3.1.41), encoded by NZ_CP035385_1_1709717_1710667 or NZ_CP035385_1_1712845_1714083 or NZ_CP035385_1_2785004_2783322 or NZ_CP035385_1_3328157_3326952 or NZ_CP035385_1_4512008_4513222.
- H+ + NADPH + 3-oxodecanoyl-acp → NADP + (R)-3-Hydroxydecanoyl-[acyl-carrier protein] in the cytosol. (3R)-3-Hydroxydecanoyl-[acyl-carrier-protein]:NADP+ oxidoreductase (EC 1.1.1.100), encoded by NZ_CP035385_1_1711628_1712359 or NZ_CP035385_1_2785004_2783322.
- (R)-3-Hydroxydecanoyl-[acyl-carrier protein] ⇌ H2O + (2E)-Decenoyl-[acp] in the cytosol. (3R)-3-Hydroxybutanoyl-[acyl-carrier-protein] hydro-lyase (EC 4.2.1.59, 4.2.1.58, 4.2.1.60, 4.2.1.61), encoded by NZ_CP035385_1_1605070_1604555 or NZ_CP035385_1_2785004_2783322 or NZ_CP035385_1_828106_828558.
- H+ + NADH + (2E)-Decenoyl-[acp] → NAD + Decanoyl-ACP in the cytosol. Decanoyl-[acyl-carrier protein]:malonyl-CoA C-acyltransferase(decarboxylating, oxoacyl- and enoyl-reducing) (EC 1.3.1.9), encoded by NZ_CP035385_1_2596320_2597096 or NZ_CP035385_1_2785004_2783322.
- H+ + Decanoyl-ACP + Malonyl-acyl-carrierprotein- → CO2 + 3-oxododecanoyl-acp + ACP in the cytosol. Decanoyl-[acyl-carrier protein]:malonyl-[acyl-carrier-protein] C-acyltransferase (decarboxylating) (EC 2.3.1.179, 2.3.1.41), encoded by NZ_CP035385_1_1709717_1710667 or NZ_CP035385_1_1712845_1714083 or NZ_CP035385_1_2785004_2783322 or NZ_CP035385_1_3328157_3326952 or NZ_CP035385_1_4512008_4513222.
- NADP + D-3-Hydroxydodecanoyl-[acp] ⇌ H+ + NADPH + 3-oxododecanoyl-acp in the cytosol. (3R)-3-Hydroxydodecanoyl-[acyl-carrier-protein]:NADP+ oxidoreductase (EC 1.1.1.100), encoded by NZ_CP035385_1_1711628_1712359 or NZ_CP035385_1_2785004_2783322.
- HMA ⇌ H2O + (2E)-Tetradecenoyl-[acp] in the cytosol. (3R)-3-Hydroxypalmitoyl-[acyl-carrier-protein] hydro-lyase (EC 4.2.1.59, 4.2.1.58, 4.2.1.60, 4.2.1.61), encoded by NZ_CP035385_1_1605070_1604555 or NZ_CP035385_1_2785004_2783322 or NZ_CP035385_1_828106_828558.
- H+ + NADH + (2E)-Tetradecenoyl-[acp] → NAD + Myristoyl-ACP in the cytosol. Tetradecanoyl-[acyl-carrier protein]:malonyl-CoA C-acyltransferase(decarboxylating, oxoacyl- and enoyl-reducing) (EC 1.3.1.9), encoded by NZ_CP035385_1_2596320_2597096 or NZ_CP035385_1_2785004_2783322.
- H+ + Myristoyl-ACP + Malonyl-acyl-carrierprotein- → CO2 + 3-oxohexadecanoyl-acp + ACP in the cytosol. Tetradecanoyl-[acyl-carrier protein]:malonyl-[acyl-carrier-protein] C-acyltransferase (decarboxylating) (EC 2.3.1.179, 2.3.1.41), encoded by NZ_CP035385_1_1709717_1710667 or NZ_CP035385_1_1712845_1714083 or NZ_CP035385_1_2785004_2783322 or NZ_CP035385_1_3328157_3326952 or NZ_CP035385_1_4512008_4513222.
- NADP + R-3-hydroxypalmitoyl-acyl-carrierprotein- ⇌ H+ + NADPH + 3-oxohexadecanoyl-acp in the cytosol. (3R)-3-Hydroxypalmitoyl-[acyl-carrier-protein]:NADP+ oxidoreductase (EC 1.1.1.100), encoded by NZ_CP035385_1_1711628_1712359 or NZ_CP035385_1_2785004_2783322.
- NADP + (R)-3-Hydroxybutanoyl-[acyl-carrier protein] ⇌ H+ + NADPH + Acetoacetyl-ACP in the cytosol. (3R)-3-Hydroxybutanoyl-[acyl-carrier protein]:NADP+ oxidoreductase (EC 1.1.1.100), encoded by NZ_CP035385_1_1711628_1712359 or NZ_CP035385_1_2785004_2783322.
- H+ + Malonyl-acyl-carrierprotein- + Acetyl-ACP → CO2 + Acetoacetyl-ACP + ACP in the cytosol. Acyl-[acyl-carrier-protein]:malonyl-[acyl-carrier-protein] C-acyltransferase (decarboxylating) (EC 2.3.1.179, 2.3.1.41), encoded by NZ_CP035385_1_1709717_1710667 or NZ_CP035385_1_1712845_1714083 or NZ_CP035385_1_2785004_2783322 or NZ_CP035385_1_3328157_3326952 or NZ_CP035385_1_4512008_4513222.
- H+ + NADH + trans-2,3-Dehydroacyl-[acyl-carrier protein] → NAD + Acyl-[acyl-carrier protein] in the cytosol. acyl-[acyl-carrier-protein]:NAD+ oxidoreductase (EC 1.3.1.9), encoded by NZ_CP035385_1_2596320_2597096.
- R-3-hydroxypalmitoyl-acyl-carrierprotein- ⇌ H2O + 2-Hexadecenoyl-[acyl-carrier protein] in the cytosol. (3R)-3-Hydroxypalmitoyl-[acyl-carrier protein] hydro-lyase (EC 4.2.1.59, 4.2.1.58, 4.2.1.60, 4.2.1.61), encoded by NZ_CP035385_1_1605070_1604555 or NZ_CP035385_1_828106_828558.
- H+ + NADH + (2E)-Octadecenoyl-[acp] → NAD + Stearoyl-[acyl-carrier protein] in the cytosol. rxn07579 (EC 1.3.1.9), encoded by NZ_CP035385_1_2596320_2597096.
- H+ + Malonyl-acyl-carrierprotein- + cis-dec-3-enoyl-[acyl-carrier protein] → CO2 + ACP + 3-oxo-cis-dodec-5-enoyl-[acyl-carrier protein] in the cytosol. 3-oxoacyl-[acyl-carrier-protein] synthase (n-C12:1) (EC 2.3.1.179, 2.3.1.41), encoded by NZ_CP035385_1_1712845_1714083 or NZ_CP035385_1_3328157_3326952 or NZ_CP035385_1_4512008_4513222.
- H+ + NADPH + 3-oxo-cis-dodec-5-enoyl-[acyl-carrier protein] ⇌ NADP + (R)-3-hydroxy-cis-dodec-5-enoyl-[acyl-carrier protein] in the cytosol. 3-oxoacyl-[acyl-carrier-protein] reductase (n-C12:1) (EC 1.1.1.100), encoded by NZ_CP035385_1_1711628_1712359.
- (R)-3-hydroxy-cis-dodec-5-enoyl-[acyl-carrier protein] → H2O + trans-3-cis-5-dodecenoyl-[acyl-carrier protein] in the cytosol. 3-hydroxyacyl-[acyl-carrier-protein] dehydratase (n-C12:1) (EC 4.2.1.59, 4.2.1.58, 4.2.1.60, 4.2.1.61), encoded by NZ_CP035385_1_1605070_1604555 or NZ_CP035385_1_828106_828558.
- H+ + NADH + trans-3-cis-5-dodecenoyl-[acyl-carrier protein] ⇌ NAD + cis-dodec-5-enoyl-[acyl-carrier protein] in the cytosol. enoyl-[acyl-carrier-protein] reductase (NADH) (n-C12:1) (EC 1.3.1.9), encoded by NZ_CP035385_1_2596320_2597096.
- H+ + Malonyl-acyl-carrierprotein- + cis-dodec-5-enoyl-[acyl-carrier protein] → CO2 + ACP + 3-oxo-cis-myristol-7-eoyl-[acyl-carrier protein] in the cytosol. 3-oxoacyl-[acyl-carrier-protein] synthase (n-C14:1) (EC 2.3.1.179, 2.3.1.41), encoded by NZ_CP035385_1_1712845_1714083 or NZ_CP035385_1_3328157_3326952 or NZ_CP035385_1_4512008_4513222.
- H+ + NADPH + 3-oxo-cis-myristol-7-eoyl-[acyl-carrier protein] ⇌ NADP + (R)-3-hydroxy-cis-myristol-7-eoyl-[acyl-carrier protein] in the cytosol. 3-oxoacyl-[acyl-carrier-protein] reductase (n-C14:1) (EC 1.1.1.100), encoded by NZ_CP035385_1_1711628_1712359.
- (R)-3-hydroxy-cis-myristol-7-eoyl-[acyl-carrier protein] → H2O + trans-3-cis-7-myristoleoyl-[acyl-carrier protein] in the cytosol. 3-hydroxyacyl-[acyl-carrier-protein] dehydratase (n-C14:1) (EC 4.2.1.59, 4.2.1.58, 4.2.1.60, 4.2.1.61), encoded by NZ_CP035385_1_1605070_1604555 or NZ_CP035385_1_828106_828558.
- H+ + NADH + trans-3-cis-7-myristoleoyl-[acyl-carrier protein] ⇌ NAD + Tetradecenoyl-ACP in the cytosol. enoyl-[acyl-carrier-protein] reductase (NADH) (n-C14:1) (EC 1.3.1.9), encoded by NZ_CP035385_1_2596320_2597096.
- H+ + Malonyl-acyl-carrierprotein- + Tetradecenoyl-ACP → CO2 + ACP + 3-oxo-cis-palm-9-eoyl-[acyl-carrier protein] in the cytosol. 3-oxoacyl-[acyl-carrier-protein] synthase (n-C16:1) (EC 2.3.1.179, 2.3.1.41), encoded by NZ_CP035385_1_1712845_1714083 or NZ_CP035385_1_3328157_3326952 or NZ_CP035385_1_4512008_4513222.
- H+ + NADPH + 3-oxo-cis-palm-9-eoyl-[acyl-carrier protein] ⇌ NADP + (R)-3-hydroxy-cis-palm-9-eoyl-[acyl-carrier protein] in the cytosol. 3-oxoacyl-[acyl-carrier-protein] reductase (n-C16:1) (EC 1.1.1.100), encoded by NZ_CP035385_1_1711628_1712359.
- (R)-3-hydroxy-cis-palm-9-eoyl-[acyl-carrier protein] → H2O + trans-3-cis-9-palmitoleoyl-[acyl-carrier protein] in the cytosol. 3-hydroxyacyl-[acyl-carrier-protein] dehydratase (n-C16:1) (EC 4.2.1.59, 4.2.1.58, 4.2.1.60, 4.2.1.61), encoded by NZ_CP035385_1_1605070_1604555 or NZ_CP035385_1_828106_828558.
- H+ + NADH + trans-3-cis-9-palmitoleoyl-[acyl-carrier protein] ⇌ NAD + Hexadecenoyl-ACP in the cytosol. enoyl-[acyl-carrier-protein] reductase (NADH) (n-C16:1) (EC 1.3.1.9), encoded by NZ_CP035385_1_2596320_2597096.
- H+ + Malonyl-acyl-carrierprotein- + Hexadecenoyl-ACP → CO2 + ACP + 3-oxo-cis-vacc-11-enoyl-[acyl-carrier protein] in the cytosol. 3-oxoacyl-[acyl-carrier-protein] synthase (n-C18:1) (EC 2.3.1.179, 2.3.1.41), encoded by NZ_CP035385_1_1712845_1714083 or NZ_CP035385_1_3328157_3326952 or NZ_CP035385_1_4512008_4513222.
- H+ + NADPH + 3-oxo-cis-vacc-11-enoyl-[acyl-carrier protein] ⇌ NADP + (R)-3-hydroxy-cis-vacc-11-enoyl-[acyl-carrier protein] in the cytosol. 3-oxoacyl-[acyl-carrier-protein] reductase (n-C18:1) (EC 1.1.1.100), encoded by NZ_CP035385_1_1711628_1712359.
- (R)-3-hydroxy-cis-vacc-11-enoyl-[acyl-carrier protein] → H2O + trans-3-cis-11-vacceoyl-[acyl-carrier protein] in the cytosol. 3-hydroxyacyl-[acyl-carrier-protein] dehydratase (n-C18:1) (EC 4.2.1.59, 4.2.1.58, 4.2.1.60, 4.2.1.61), encoded by NZ_CP035385_1_1605070_1604555 or NZ_CP035385_1_828106_828558.
- H+ + NADH + trans-3-cis-11-vacceoyl-[acyl-carrier protein] ⇌ NAD + Octadecenoyl-ACP in the cytosol. enoyl-[acyl-carrier-protein] reductase (NADH) (n-C18:1) (EC 1.3.1.9), encoded by NZ_CP035385_1_2596320_2597096.
- 12 H+ + 8 NADPH + 4 Malonyl-acyl-carrierprotein- + Iso-C6:0 ACP → 4 H2O + 4 CO2 + 8 NADP + 4 ACP + Iso-C14:0 ACP in the cytosol. b-ketoacyl synthetase (Iso-C14:0) (EC 2.3.1.179, 2.3.1.41), encoded by NZ_CP035385_1_1712845_1714083 or NZ_CP035385_1_3328157_3326952 or NZ_CP035385_1_4512008_4513222.
- 12 H+ + 8 NADPH + 4 Malonyl-acyl-carrierprotein- + Iso-C7:0 ACP → 4 H2O + 4 CO2 + 8 NADP + 4 ACP + iso-C15:0 ACP in the cytosol. b-ketoacyl synthetase (Iso-C15:0) (EC 2.3.1.179, 2.3.1.41), encoded by NZ_CP035385_1_1712845_1714083 or NZ_CP035385_1_3328157_3326952 or NZ_CP035385_1_4512008_4513222.
- 15 H+ + 10 NADPH + 5 Malonyl-acyl-carrierprotein- + Fatty Acid (n-C5:0 ACP) → 5 H2O + 5 CO2 + 10 NADP + 5 ACP + pentadecanoyl-ACP (n-C15:0ACP) in the cytosol. b-ketoacyl synthetase (C15:0) (EC 2.3.1.179, 2.3.1.41), encoded by NZ_CP035385_1_1712845_1714083 or NZ_CP035385_1_3328157_3326952 or NZ_CP035385_1_4512008_4513222.
- 15 H+ + 10 NADPH + 5 Malonyl-acyl-carrierprotein- + Iso-C6:0 ACP → 5 H2O + 5 CO2 + 10 NADP + 5 ACP + Iso-C16:0 ACP in the cytosol. b-ketoacyl synthetase (Iso-C16:0) (EC 2.3.1.179, 2.3.1.41), encoded by NZ_CP035385_1_1712845_1714083 or NZ_CP035385_1_3328157_3326952 or NZ_CP035385_1_4512008_4513222.
- 18 H+ + 12 NADPH + 6 Malonyl-acyl-carrierprotein- + Fatty Acid (n-C5:0 ACP) → 6 H2O + 6 CO2 + 12 NADP + 6 ACP + heptadecanoyl-ACP (n-C17:0ACP) in the cytosol. b-ketoacyl synthetase (C17:0) (EC 2.3.1.179, 2.3.1.41), encoded by NZ_CP035385_1_1712845_1714083 or NZ_CP035385_1_3328157_3326952 or NZ_CP035385_1_4512008_4513222.

Genes: NZ_CP035385_1_2596320_2597096, NZ_CP035385_1_2785004_2783322, NZ_CP035385_1_1605070_1604555, NZ_CP035385_1_828106_828558, NZ_CP035385_1_1711628_1712359, NZ_CP035385_1_1709717_1710667, NZ_CP035385_1_1712845_1714083, NZ_CP035385_1_3328157_3326952, NZ_CP035385_1_4512008_4513222